blankName (saracardoso/Metabolic_Models): Chondroitin / heparan sulfate biosynthesis
Organism: Homo sapiens
45 reactions and 44 genes.

reaction | equation | compartment | EC | gene rule | PMID
MAR07200 | [protein]-L-serine + UDP-xylose => H+ + UDP + Xyl-L-Ser-[protein] | endoplasmic reticulum | 2.4.2.26 | XYLT2 or XYLT1 | -
MAR07202 | UDP-galactose + Xyl-L-Ser-[protein] => Gal-Xyl-L-Ser-[protein] + H+ + UDP | Golgi apparatus | 2.4.1.133 | B4GALT7 | -
MAR07203 | Gal-Xyl-L-Ser-[protein] + UDP-galactose => Gal2-Xyl-L-Ser-[protein] + H+ + UDP | Golgi apparatus | 2.4.1.134 | B3GALT6 | -
MAR07205 | Gal2-Xyl-L-Ser-[protein] + UDP-glucuronate => 3-beta-D-glucuronosyl-3-beta-D-galactosyl-4-beta-D-galactosyl-O-beta-D-xylosylprotein + H+ + UDP | Golgi apparatus | 2.4.1.135 | B3GAT1 or B3GAT2 or B3GAT3 | -
MAR07206 | 3-beta-D-glucuronosyl-3-beta-D-galactosyl-4-beta-D-galactosyl-O-beta-D-xylosylprotein + UDP-N-acetyl-D-galactosamine => chondroitin sulfate precursor (GalNAc-GlcA-(Gal)2-Xyl-L-Ser (protein)) + H+ + UDP | Golgi apparatus | 2.4.1.174 | CSGALNACT1 or CSGALNACT2 | -
MAR07491 | chondroitin sulfate precursor (GalNAc-GlcA-(Gal)2-Xyl-L-Ser (protein)) + 2 PAPS => chondroitin sulfate A (GalNAc4S-GlcA), B (IdoA2S-GalNAc4S), and E (GalNAc4,6diS-GlcA), precursor 1 + 2 H+ + 2 PAP | Golgi apparatus | 2.8.2.5, 2.8.2.35 | CHST12 or CHST14 or CHST11 or CHST13 | -
MAR07492 | chondroitin sulfate A (GalNAc4S-GlcA), B (IdoA2S-GalNAc4S), and E (GalNAc4,6diS-GlcA), precursor 1 + 2 PAPS => chondroitin sulfate E (GalNAc4,6diS-GlcA), precursor 2 + 2 H+ + 2 PAP | Golgi apparatus | 2.8.2.17 | CHST7 | -
MAR07493 | chondroitin sulfate E (GalNAc4,6diS-GlcA), precursor 2 + UDP-glucuronate => chondroitin sulfate E (GalNAc4,6diS-GlcA), precursor 3 + H+ + UDP | Golgi apparatus | 2.4.1.175, 2.4.1.226 | CHPF2 or CHPF or CHSY1 or CHSY3 | -
MAR07494 | chondroitin sulfate E (GalNAc4,6diS-GlcA), precursor 3 + UDP-N-acetylglucosamine => chondroitin sulfate E (GalNAc4,6diS-GlcA), precursor 4 + H+ + UDP | Golgi apparatus | 2.4.1.226 | CHPF or CHSY1 or CSGALNACT1 or CSGALNACT2 or CHSY3 | -
MAR07551 | chondroitin sulfate E (GalNAc4,6diS-GlcA), precursor 4 + PAPS => chondroitin sulfate E (GalNAc4,6diS-GlcA), precursor 5a + H+ + PAP | Golgi apparatus | - | CHST12 or CHST14 or CHST11 or CHST13 | -
MAR07553 | chondroitin sulfate E (GalNAc4,6diS-GlcA), precursor 5a + PAPS => chondroitin sulfate E (GalNAc4,6diS-GlcA) proteoglycan + H+ + PAP | Golgi apparatus | 2.8.2.17 | CHST7 | -
MAR07552 | chondroitin sulfate E (GalNAc4,6diS-GlcA), precursor 4 + PAPS => chondroitin sulfate E (GalNAc4,6diS-GlcA), precursor 5b + H+ + PAP | Golgi apparatus | 2.8.2.17, 2.8.2.33 | CHST3 or CHST7 or CHST15 | - Closed in the default model.
MAR07554 | chondroitin sulfate E (GalNAc4,6diS-GlcA), precursor 5b + PAPS => chondroitin sulfate E (GalNAc4,6diS-GlcA) proteoglycan + H+ + PAP | Golgi apparatus | - | - | 10956661 Closed in the default model.
MAR07495 | chondroitin sulfate A (GalNAc4S-GlcA), B (IdoA2S-GalNAc4S), and E (GalNAc4,6diS-GlcA), precursor 1 + UDP-glucuronate => chondroitin sulfate A (GalNAc4S-GlcA) and B (IdoA2S-GalNAc4S), precursor 2 + H+ + UDP | Golgi apparatus | 2.4.1.175, 2.4.1.226 | CHPF2 or CHPF or CHSY1 or CHSY3 | - Closed in the default model.
MAR07496 | chondroitin sulfate A (GalNAc4S-GlcA) and B (IdoA2S-GalNAc4S), precursor 2 + UDP-N-acetylglucosamine => chondroitin sulfate A (GalNAc4S-GlcA) and B (IdoA2S-GalNAc4S), precursor 3 + H+ + UDP | Golgi apparatus | 2.4.1.226 | CHPF or CHSY1 or CSGALNACT1 or CSGALNACT2 or CHSY3 | - Closed in the default model.
MAR07497 | chondroitin sulfate A (GalNAc4S-GlcA) and B (IdoA2S-GalNAc4S), precursor 3 => chondroitin sulfate B (IdoA2S-GalNAc4S), precursor 4 | Golgi apparatus | - | - | - Closed in the default model.
MAR07509 | chondroitin sulfate B (IdoA2S-GalNAc4S), precursor 4 + PAPS => chondroitin sulfate B (IdoA2S-GalNAc4s), precursor 5 + H+ + PAP | Golgi apparatus | 2.8.2.5, 2.8.2.35 | CHST12 or CHST14 or CHST11 or CHST13 | - Closed in the default model.
MAR07510 | chondroitin sulfate B (IdoA2S-GalNAc4s), precursor 5 + PAPS => chondroitin sulfate B - dermatan sulfate (IdoA2S-GalNAc4S) proteoglycan + H+ + PAP | Golgi apparatus | 5.1.3.19, 2.8.2.- | DSE or UST | - Closed in the default model.
MAR07498 | chondroitin sulfate A (GalNAc4S-GlcA) and B (IdoA2S-GalNAc4S), precursor 3 + PAPS => chondroitin sulfate A (GalNAc4S-GlcA) proteoglycan + H+ + PAP | Golgi apparatus | - | CHST12 or CHST14 or CHST11 or CHST13 | - Closed in the default model.
MAR07519 | chondroitin sulfate precursor (GalNAc-GlcA-(Gal)2-Xyl-L-Ser (protein)) + 2 PAPS => chondroitin sulfate C (GalNAc6S-GlcA) and D (GlcNAc6S-GlcA2S), precursor 1 + 2 H+ + 2 PAP | Golgi apparatus | 2.8.2.17, 2.8.2.33 | CHST3 or CHST7 or CHST15 | - Closed in the default model.
MAR07490 | chondroitin sulfate C (GalNAc6S-GlcA) and D (GlcNAc6S-GlcA2S), precursor 1 + 2 PAPS => chondroitin sulfate E (GalNAc4,6diS-GlcA), precursor 2 + 2 H+ + 2 PAP | Golgi apparatus | - | - | - Closed in the default model.
MAR07520 | chondroitin sulfate C (GalNAc6S-GlcA) and D (GlcNAc6S-GlcA2S), precursor 1 + UDP-glucuronate => chondroitin sulfate C (GalNAc6S-GlcA), precursor 2 + H+ + UDP | Golgi apparatus | 2.4.1.175, 2.4.1.226 | CHPF2 or CHPF or CHSY1 or CHSY3 | - Closed in the default model.
MAR07521 | chondroitin sulfate C (GalNAc6S-GlcA), precursor 2 + UDP-N-acetylglucosamine => chondroitin sulfate C (GalNAc6S-GlcA), precursor 3 + H+ + UDP | Golgi apparatus | 2.4.1.226 | CHPF or CHSY1 or CSGALNACT1 or CSGALNACT2 or CHSY3 | - Closed in the default model.
MAR07522 | chondroitin sulfate C (GalNAc6S-GlcA), precursor 3 + PAPS => chondroitin sulfate C (GalNAc6S-GlcA) proteoglycan + H+ + PAP | Golgi apparatus | 2.8.2.17, 2.8.2.33 | CHST3 or CHST7 or CHST15 | - Closed in the default model.
MAR07534 | chondroitin sulfate C (GalNAc6S-GlcA) and D (GlcNAc6S-GlcA2S), precursor 1 + PAPS => chondroitin sulfate D (GlcNAc6S-GlcA2S) precursor 2 + H+ + PAP | Golgi apparatus | 2.8.2.- | UST | - Closed in the default model.
MAR07535 | chondroitin sulfate D (GlcNAc6S-GlcA2S) precursor 2 + UDP-glucuronate => chondroitin sulfate D (GlcNAc6S-GlcA2S), precursor 3 + H+ + UDP | Golgi apparatus | 2.4.1.175, 2.4.1.226 | CHPF2 or CHPF or CHSY1 or CHSY3 | - Closed in the default model.
MAR07536 | chondroitin sulfate D (GlcNAc6S-GlcA2S), precursor 3 + UDP-N-acetylglucosamine => chondroitin sulfate D (GlcNAc6S-GlcA2S), precursor 4 + H+ + UDP | Golgi apparatus | 2.4.1.226 | CHPF or CHSY1 or CSGALNACT1 or CSGALNACT2 or CHSY3 | - Closed in the default model.
MAR07537 | chondroitin sulfate D (GlcNAc6S-GlcA2S), precursor 4 + PAPS => chondroitin sulfate D (GlcNAc6S-GlcA2S), precursor 5 + H+ + PAP | Golgi apparatus | 2.8.2.17, 2.8.2.33 | CHST3 or CHST7 or CHST15 | - Closed in the default model.
MAR07538 | chondroitin sulfate D (GlcNAc6S-GlcA2S), precursor 5 + PAPS => chondroitin sulfate D (GlcNAc6S-GlcA2S) proteoglycan + H+ + PAP | Golgi apparatus | 2.8.2.- | UST | - Closed in the default model.
MAR07207 | 3-beta-D-glucuronosyl-3-beta-D-galactosyl-4-beta-D-galactosyl-O-beta-D-xylosylprotein + UDP-N-acetylglucosamine => H+ + heparan sulfate, precursor 1 + UDP | Golgi apparatus | 2.4.1.223 | EXTL3 or EXTL2 | -
MAR07208 | heparan sulfate, precursor 1 + UDP-glucuronate => H+ + heparan sulfate, precursor 2 + UDP | Golgi apparatus | 2.4.1.224, 2.4.1.225 | EXT2 and EXT1 | -
MAR07209 | heparan sulfate, precursor 2 + UDP-N-acetylglucosamine => H+ + heparan sulfate, precursor 3 + UDP | Golgi apparatus | 2.4.1.223, 2.4.1.224, 2.4.1.225 | (EXT2 and EXT1) or EXTL3 or EXTL1 | -
MAR07210 | heparan sulfate, precursor 3 + UDP-glucuronate => H+ + heparan sulfate, precursor 4 + UDP | Golgi apparatus | 2.4.1.224, 2.4.1.225 | EXT2 and EXT1 | -
MAR07211 | heparan sulfate, precursor 4 + UDP-N-acetylglucosamine => H+ + heparan sulfate, precursor 5 + UDP | Golgi apparatus | 2.4.1.223, 2.4.1.224, 2.4.1.225 | (EXT2 and EXT1) or EXTL3 or EXTL1 | -
MAR07212 | heparan sulfate, precursor 5 + UDP-glucuronate => H+ + heparan sulfate, precursor 6 + UDP | Golgi apparatus | 2.4.1.224, 2.4.1.225 | EXT2 and EXT1 | -
MAR07213 | heparan sulfate, precursor 6 + UDP-N-acetylglucosamine => H+ + heparan sulfate, precursor 7 + UDP | Golgi apparatus | 2.4.1.223, 2.4.1.224, 2.4.1.225 | (EXT2 and EXT1) or EXTL3 or EXTL1 | -
MAR07214 | heparan sulfate, precursor 7 + UDP-glucuronate => H+ + heparan sulfate, precursor 8 + UDP | Golgi apparatus | 2.4.1.224, 2.4.1.225 | EXT2 and EXT1 | -
MAR07215 | heparan sulfate, precursor 8 + UDP-N-acetylglucosamine => H+ + heparan sulfate, precursor 9 + UDP | Golgi apparatus | 2.4.1.223, 2.4.1.224, 2.4.1.225 | (EXT2 and EXT1) or EXTL3 or EXTL1 | -
MAR07216 | 4 H2O + heparan sulfate, precursor 9 + 4 PAPS => 4 acetate + 4 H+ + heparan sulfate, precursor 10 + 4 PAP | Golgi apparatus | 2.8.2.8 | NDST1 or NDST4 or NDST3 or NDST2 or ENSG00000272916 | -
MAR07217 | heparan sulfate, precursor 10 => heparan sulfate, precursor 11 | Golgi apparatus | 5.1.3.17 | GLCE | -
MAR07218 | heparan sulfate, precursor 11 + 2 PAPS => 2 H+ + heparan sulfate, precursor 12 + 2 PAP | Golgi apparatus | 2.8.2.- | HS2ST1 | -
MAR07219 | heparan sulfate, precursor 12 + 3 PAPS => 3 H+ + heparan sulfate, precursor 13 + 3 PAP | Golgi apparatus | 2.8.2.- | HS6ST1 or HS6ST2 or HS6ST3 | -
MAR07220 | heparan sulfate, precursor 13 + PAPS => H+ + heparan sulfate, precursor 14 + PAP | Golgi apparatus | 2.8.2.23 | HS3ST1 or HS3ST4 or HS3ST5 | -
MAR07221 | heparan sulfate, precursor 14 + PAPS => H+ + heparan sulfate, precursor 15 + PAP | Golgi apparatus | 2.8.2.23, 2.8.2.29 | HS3ST2 or HS3ST4 or HS3ST5 | -
MAR07222 | heparan sulfate, precursor 15 + PAPS => H+ + heparan sulfate proteoglycan + PAP | Golgi apparatus | 2.8.2.23, 2.8.2.30 | HS3ST1 or HS3ST3B1 or HS3ST3A1 or HS3ST6 or HS3ST4 or HS3ST5 | -